pyruvate fermentation to ethanol III in an organism or community that the file does not name
Subsystem of B_producta (DriesClose/Validation-PaRMMoSaHN), a genome-scale metabolic model of an organism or community that the file does not name. It holds 20 reactions and 19 genes.

reaction | equation | compartment | EC | gene rule | PMID
Ethanol:NAD+ oxidoreductase | NAD + Ethanol <=> H+ + NADH + Acetaldehyde | cytosol | 1.1.1.1 | OCPOBL_15640 | -
Glycerol:NAD+ oxidoreductase | NAD + Glycerol <=> H+ + NADH + D-Glyceraldehyde | cytosol | 1.1.1.1 | OCPOBL_05505 or OCPOBL_15640 or OCPOBL_23490 | -
Retinol:NAD+ oxidoreductase | NAD + Retinol <=> H+ + NADH + Retinal | cytosol | 1.1.1.1 | OCPOBL_15640 | -
Propane-1,3-diol:NAD+ 1-oxidoreductase | H+ + NADH + Propanal <=> NAD + Optal | cytosol | 1.1.1.1 | OCPOBL_06500 or OCPOBL_08295 or OCPOBL_14770 or OCPOBL_15640 or OCPOBL_18875 or OCPOBL_27465 | -
Phenylethylalcohol:NAD+ oxidoreductase | NAD + 2-phenylethanol <=> H+ + NADH + alpha-Tolualdehyde | cytosol | 1.1.1.1 | OCPOBL_15640 | -
4-Hydroxyphenylethanol:NAD+ oxidoreductase | NAD + Tyrosol <=> H+ + NADH + 4-Hydroxyphenylacetaldehyde | cytosol | 1.1.1.1 | OCPOBL_15640 | -
rxn03282 | NAD + 5beta-Cholestane-3alpha,7alpha,26-triol <=> H+ + NADH + 3alpha,7alpha-Dihydroxy-5beta-cholestan-26-al | cytosol | 1.1.1.1 | OCPOBL_15640 | -
3,4-Dihydroxyphenylethyleneglycol:NAD+ oxidoreductase | NAD + 3,4-Dihydroxyphenylethyleneglycol <=> H+ + NADH + 3,4-Dihydroxymandelaldehyde | cytosol | 1.1.1.1 | OCPOBL_15640 | -
3-Methylbutanol:NAD(P) oxidoreductase | NAD + Isoamyl alcohol <=> H+ + NADH + 3-Methylbutanal | cytosol | 1.1.1.1 | OCPOBL_15640 | -
1-hydroxymethylnaphthalene:NAD+ oxidoreductase | NAD + 1-Naphthalenemethanol <=> H+ + NADH + 1-Naphthaldehyde | cytosol | 1.1.1.1 | OCPOBL_15640 | -
(2-naphthyl)methanol:NAD+ oxidoreductase | NAD + (2-Naphthyl)methanol <=> H+ + NADH + 2-Naphthaldehyde | cytosol | 1.1.1.1 | OCPOBL_15640 | -
Trichloroethanol:NAD+ oxidoreductase | H+ + NADH + Chloral hydrate => H2O + NAD + Trichloroethanol | cytosol | 1.1.1.1 | OCPOBL_15640 | -
alcophosphamide:NAD+ oxidoreductase | H+ + NADH + Aldophosphamide <=> NAD + Alcophosphamide | cytosol | 1.1.1.1 | OCPOBL_15640 | -
2-phenyl-1,3-propanediol monocarbamate:NAD+ oxidoreductase | NAD + 2-Phenyl-1,3-propanediol monocarbamate <=> H+ + NADH + 3-Carbamoyl-2-phenylpropionaldehyde | cytosol | 1.1.1.1 | OCPOBL_15640 | -
4-hydroxy-5-phenyltetrahydro-1,3-oxazin-2-one:NAD+ oxidoreductase | NAD + 4-Hydroxy-5-phenyltetrahydro-1,3-oxazin-2-one <=> H+ + NADH + 5-Phenyl-1,3-oxazinane-2,4-dione | cytosol | 1.1.1.1 | OCPOBL_15640 | -
trans-3-Chloro-2-propene-1-ol:NAD+ oxidoreductase | NAD + trans-3-Chloro-2-propene-1-ol <=> H+ + NADH + 3-Chloroallyl aldehyde | cytosol | 1.1.1.1 | OCPOBL_15640 | -
cis-3-Chloro-2-propene-1-ol:NAD+ oxidoreductase | NAD + cis-3-Chloro-2-propene-1-ol <=> H+ + NADH + cis-3-Chloroallyl aldehyde | cytosol | 1.1.1.1 | OCPOBL_15640 | -
pyruvate ferredoxin oxidoreductase | H+ + CO2 + Acetyl-CoA + 2 Reducedferredoxin <=> Pyruvate + CoA + 2 Oxidizedferredoxin | cytosol | 1.2.7.1, 1.2.7.2 | OCPOBL_25175 | -
PDH2 | 2 H+ + Pyruvate + FMN + CoA => CO2 + Acetyl-CoA + FMNH2 | cytosol | 1.2.7.1, 1.2.7.2 | OCPOBL_25175 | -
2-oxobutanoate:ferredoxin 2-oxidoreductase (CoA-propionylating) | CoA + 2-Oxobutyrate + 2 Oxidizedferredoxin => H+ + CO2 + Propionyl-CoA + 2 Reducedferredoxin | cytosol | 1.2.7.1, 1.2.7.2 | (OCPOBL_00450 or OCPOBL_19105 or OCPOBL_25175 or OCPOBL_28265) and (OCPOBL_00455 or OCPOBL_19100) and (OCPOBL_03960 or OCPOBL_11025 or OCPOBL_18810 or OCPOBL_26950) and OCPOBL_28275 | -